Alcanivorax-pacificus (paromita98/RECONSTRUCTION-OF-GENOME-SCALE-METABOLIC-MODEL): urea degradation I
Organism: Isoalcanivorax pacificus
3 reactions and 3 genes.

1. Urea:carbon-dioxide ligase (ADP-forming) (rxn00560_c0), EC 6.3.4.6, 3.5.1.45
   ATP + H2CO3 + Urea → Phosphate + H+ + Allophanate + ADP  (cytosol)
   Genes: NZ_CP004387_1_1924425_1922467
   KEGG R00774; MetaNetX MNXR105149

2. Urea-1-carboxylate amidohydrolase (rxn00002_c0), EC 3.5.1.54
   H2O + 3 H+ + Allophanate → 2 CO2 + 2 NH3  (cytosol)
   Genes: NZ_CP004387_1_2765040_2763331 or NZ_CP004387_1_578790_580481
   KEGG R00005; MetaNetX MNXR95786

3. Urea carboxylase (rxn12897_c0), EC 6.3.4.6, 3.5.1.45
   H2O + CO2 + ATP + Urea → Phosphate + 2 H+ + Allophanate + ADP  (cytosol)
   Genes: NZ_CP004387_1_1924425_1922467
   MetaNetX MNXR124092